beta-Lactam resistance - Endosymbiont of Pachyrhynchus infernalis
KEGG pathway eop01501
Organism: Endosymbiont of Pachyrhynchus infernalis (Prokaryotes > Bacteria > other Gammaproteobacteria > Nardonella)
Projected from a reference pathway through KEGG orthologs, so not all of it need apply to this organism.
Only part of this genome's gene assignments is listed here.
Class: Human Diseases > Drug resistance: antimicrobial

[Interactions and regulation (reference wiring, genes placed by orthology)]
beta-Lactam antibiotics inhibits mrdA.

[Genes]
mrdA (NARPIN1_02130): penicillin-binding protein 2 [K05515; EC 3.4.16.4]
